Lactobacillus helveticus H9 (Tjmoutinho/Lactobacillus): Pentose and glucuronate interconversions
Organism: Lactobacillus helveticus H9
6 reactions and 8 genes.
The model file names no subsystems; reactions are grouped by the subsystem or pathway that their identifiers have in BiGG, VMH, KEGG or MetaCyc, so a group may be only a fragment of its pathway.

1. D-xylose aldose-ketose-isomerase, EC 5.3.1.5
   Xylose <-> D-Lyxulose  (cytosol)
   Genes: 767456_._3_._peg_._768

2. UTP:alpha-D-glucose-1-phosphate uridylyltransferase, EC 2.7.7.9
   UTP + Glucose-1-phosphate <-> PPi + UDP-glucose  (cytosol)
   Genes: 767456_._3_._peg_._1800 or 767456_._3_._peg_._636

3. L-ribulose-5-phosphate 3-epimerase, EC 5.-.-.-, 5.1.3.1, 5.1.3.22
   L-ribulose-5-phosphate <-> L-Xylulose 5-phosphate  (cytosol)
   Genes: 767456_._3_._peg_._1506

4. L-Arabitol:NADP+ 1-oxidoreductase, EC 1.1.1.21
   NADP + L-Lyxitol <-> NADPH + H+ + L-Arabinose  (cytosol)
   Genes: 767456_._3_._peg_._2024 or 767456_._3_._peg_._56

5. L-Arabinose aldose-ketose-isomerase, EC 5.3.1.4
   L-Arabinose <-> L-Ribulose  (cytosol)
   Genes: 767456_._3_._peg_._760

6. L-xylulose 1-phosphate glycolaldehyde-lyase (glycerone-phosphate-forming), EC 4.1.2.19
   L-Xylulose 1-phosphate <-> Glycerone-phosphate + Glycolaldehyde  (cytosol)
   Genes: 767456_._3_._peg_._616